One subsystem of Published model iJR904, a genome-scale metabolic model of Escherichia coli str. K-12 substr. MG1655: 1 reaction and 1 gene.
The model file names no subsystems; reactions are grouped by the subsystem or pathway that their identifiers have in BiGG, VMH, KEGG or MetaCyc, so a group may be only a fragment of its pathway.

1. 2C-methyl-D-erythritol 2,4 cyclodiphosphate dehydratase
   2-C-methyl-D-erythritol 2,4-cyclodiphosphate + H+ → 1-hydroxy-2-methyl-2-(E)-butenyl 4-diphosphate + H2O  (cytosol)
   Genes: ispG

Subsystem: Polyprenyl Metabolism